Pyruvate metabolism in Lactobacillus apis
Subsystem of Lactobacillus apis strain Hma11 (Tjmoutinho/Lactobacillus), a genome-scale metabolic model of Lactobacillus apis. It holds 6 reactions and 8 genes.
The model file names no subsystems; reactions are grouped by the subsystem or pathway that their identifiers have in BiGG, VMH, KEGG or MetaCyc, so a group may be only a fragment of its pathway.

1. (R)-Lactate:ferricytochrome-c 2-oxidoreductase, EC 1.1.2.4
   2 Cytochrome c3+ + D-Lactate ⇌ Pyruvate + 2 H+ + 2 Cytochrome c2+  (cytosol)
   Genes: 303541_._3_._peg_._205 or 303541_._3_._peg_._396

2. Pyruvate:oxygen 2-oxidoreductase (phosphorylating), EC 1.2.3.3
   O2 + Phosphate + Pyruvate + H+ → CO2 + H2O2 + Acetylphosphate  (cytosol)
   Genes: 303541_._3_._peg_._1596

3. (R)-Lactate:NAD+ oxidoreductase, EC 1.1.1.28
   NAD + D-Lactate ⇌ NADH + Pyruvate + H+  (cytosol)
   Genes: (303541_._3_._peg_._205 or 303541_._3_._peg_._396) or (303541_._3_._peg_._205 or 303541_._3_._peg_._396)

4. (S)-Lactate:ferricytochrome-c 2-oxidoreductase, EC 1.1.2.3
   2 Cytochrome c3+ + L-Lactate ⇌ Pyruvate + 2 H+ + 2 Cytochrome c2+  (cytosol)
   Genes: 303541_._3_._peg_._1328 or 303541_._3_._peg_._345 or 303541_._3_._peg_._907

5. oxaloacetate carboxy-lyase (pyruvate-forming), EC 1.1.1.38, 1.1.1.40, 4.1.1.112
   Oxaloacetate + H+ → CO2 + Pyruvate  (cytosol)
   Genes: 303541_._3_._peg_._862

6. (S)-malate:NAD+ oxidoreductase (decarboxylating), EC 1.1.1.38, 1.1.1.39
   NAD + L-Malate → NADH + CO2 + Pyruvate  (cytosol)
   Genes: 303541_._3_._peg_._375